SRR9221975.asm1 (Gibbons-Lab/2021_microbiome_course_data): Tyrosine, Tryptophan, and Phenylalanine Metabolism
Organism: an organism or community that the file does not name
17 reactions and 13 genes.
The model file names no subsystems; reactions are grouped by the subsystem or pathway that their identifiers have in BiGG, VMH, KEGG or MetaCyc, so a group may be only a fragment of its pathway.

1. 3-deoxy-D-arabino-heptulosonate 7-phosphate synthetase (DDPA), EC 2.5.1.54
   D-Erythrose 4-phosphate + H2O + Phosphoenolpyruvate -> 2-Dehydro-3-deoxy-D-arabino-heptonate 7-phosphate + Phosphate  (cytosol)
   Genes: k79_76_44

2. 3-dehydroquinate synthase (DHQS), EC 4.2.3.4
   2-Dehydro-3-deoxy-D-arabino-heptonate 7-phosphate -> 3-Dehydroquinate + Phosphate  (cytosol)
   Genes: k79_5_98 or k79_76_95

3. 3-dehydroquinate dehydratase, irreversible (DHQTi), EC 4.2.1.10
   3-Dehydroquinate -> 3-Dehydroshikimate + H2O  (cytosol)
   Genes: k79_61_9 or k79_76_95 or k79_98_17

4. Shikimate dehydrogenase (SHK3Dr), EC 1.1.1.25, 1.1.1.282
   3-Dehydroshikimate + H+ + Nicotinamide adenine dinucleotide phosphate - reduced <-> Nicotinamide adenine dinucleotide phosphate + Shikimate  (cytosol)
   Genes: k79_126_6 or k79_76_95

5. Shikimate kinase (SHKK), EC 2.7.1.71
   ATP + Shikimate -> ADP + H+ + Shikimate 5-phosphate  (cytosol)
   Genes: k79_5_98 or k79_76_95

6. 3-phosphoshikimate 1-carboxyvinyltransferase (PSCVT), EC 2.5.1.19
   Phosphoenolpyruvate + Shikimate 5-phosphate <-> 5-O-(1-Carboxyvinyl)-3-phosphoshikimate + Phosphate  (cytosol)
   Genes: k79_76_94 or k79_76_95

7. Chorismate synthase (CHORS), EC 4.2.3.5
   5-O-(1-Carboxyvinyl)-3-phosphoshikimate -> Chorismate + Phosphate  (cytosol)
   Genes: k79_76_96

8. Chorismate mutase (CHORM), EC 5.4.99.5
   Chorismate -> Prephenate  (cytosol)
   Genes: k79_76_44

9. Prephenate dehydrogenase (PPND), EC 1.3.1.12
   Nicotinamide adenine dinucleotide + Prephenate -> 3-(4-Hydroxyphenyl)pyruvate + CO2 + Nicotinamide adenine dinucleotide - reduced  (cytosol)
   Genes: k79_76_94

10. Tyrosine transaminase (TYRTA), EC 2.6.1.1, 2.6.1.5, 2.6.1.57, 2.6.1.9
   2-Oxoglutarate + L-Tyrosine <-> 3-(4-Hydroxyphenyl)pyruvate + L-Glutamate  (cytosol)
   Genes: k79_131_20 or k79_145_27 or k79_152_52 or k79_43_24

11. Tyrosine transaminase  irreversible (TYRTAi), EC 2.6.1.1, 2.6.1.5, 2.6.1.57, 2.6.1.9
   3-(4-Hydroxyphenyl)pyruvate + L-Glutamate -> 2-Oxoglutarate + L-Tyrosine  (cytosol)
   Genes: k79_145_27 or k79_71_51

12. Phenylalanine transaminase (PHETA1), EC 2.6.1.1, 2.6.1.5, 2.6.1.57, 2.6.1.9
   2-Oxoglutarate + L-Phenylalanine <-> L-Glutamate + Phenylpyruvate  (cytosol)
   Genes: k79_131_20 or k79_145_27 or k79_152_52 or k79_43_24 or k79_71_51

13. Prephenate dehydratase (PPNDH), EC 4.2.1.51, 4.2.1.91
   H+ + Prephenate -> CO2 + H2O + Phenylpyruvate  (cytosol)
   Genes: k79_76_44

14. Anthranilate phosphoribosyltransferase (ANPRT), EC 2.4.2.18
   Anthranilate + 5-Phospho-alpha-D-ribose 1-diphosphate -> Diphosphate + N-(5-Phospho-D-ribosyl)anthranilate  (cytosol)

15. Phosphoribosylanthranilate isomerase (irreversible) (PRAIi), EC 5.3.1.24
   N-(5-Phospho-D-ribosyl)anthranilate -> 1-(2-Carboxyphenylamino)-1-deoxy-D-ribulose 5-phosphate  (cytosol)

16. Indole-3-glycerol-phosphate synthase (IGPS), EC 4.1.1.48
   1-(2-Carboxyphenylamino)-1-deoxy-D-ribulose 5-phosphate + H+ -> C'-(3-Indolyl)-glycerol 3-phosphate + CO2 + H2O  (cytosol)

17. Tryptophan synthase (indoleglycerol phosphate) (TRPS1), EC 4.2.1.20
   C'-(3-Indolyl)-glycerol 3-phosphate + L-Serine -> Glyceraldehyde 3-phosphate + H2O + L-Tryptophan  (cytosol)